Odoribacter_splanchnicus_1651_6_DSM_20712 (opencobra/cobratoolbox): Pyrimidine catabolism
Organism: Odoribacter splanchnicus
9 reactions and 6 genes.

reaction | equation | compartment | EC | gene rule | PMID
DUTPDP: dUTP diphosphatase | Water + dUTP → proton + Diphosphate + dUMP | cytosol | 3.6.1.-, 3.6.1.23, 3.6.1.9 | 709991.5.peg.2916 | -
NTD1: 5'-nucleotidase (dUMP) | Water + dUMP → hydrogenphosphate + Deoxyuridine | cytosol | 3.1.3.5, 3.1.3.89 | 709991.5.peg.1303 or 709991.5.peg.3605 or 709991.5.peg.3516 | -
NTD3: 5'-nucleotidase (dCMP) | Water + dCMP → hydrogenphosphate + Deoxycytidine | cytosol | 3.1.3.5, 3.1.3.89 | 709991.5.peg.1303 or 709991.5.peg.3605 or 709991.5.peg.3516 | -
DCYTD: deoxycytidine deaminase | proton + Water + Deoxycytidine → Ammonium + Deoxyuridine | cytosol | 3.5.4.5 | 709991.5.peg.1878 | -
NTD4: 5'-nucleotidase (CMP) | Water + CMP → hydrogenphosphate + Cytidine | cytosol | 3.1.3.5, 3.1.3.91 | 709991.5.peg.1303 or 709991.5.peg.3605 or 709991.5.peg.3516 | -
CYTD: cytidine deaminase | proton + Water + Cytidine → Ammonium + Uridine | cytosol | 3.5.4.5 | 709991.5.peg.1878 | -
NTD5: 5'-nucleotidase (dTMP) | Water + dTMP → hydrogenphosphate + Thymidine | cytosol | 3.1.3.35, 3.1.3.5, 3.1.3.89 | 709991.5.peg.1303 or 709991.5.peg.3605 or 709991.5.peg.3516 | -
UP4GH: P1,P4-Bis(5-nucleosyl)-tetraphosphate nucleotidohydrolase | Water + P1,P4-Bis(5-uridyl) tetraphosphate; UppppU ⇌ 2 proton + UMP + UTP | cytosol | - | 709991.5.peg.2213 | -
NTD2: 5'-nucleotidase (UMP) | Water + UMP → hydrogenphosphate + Uridine | cytosol | 3.1.3.5 | 709991.5.peg.1303 or 709991.5.peg.3605 or 709991.5.peg.3516 | -